iJR904_aer_gmm_omni (jarlemag/Metabolic-network-analysis): Alternate Carbon Metabolism
Organism: an organism or community that the file does not name
123 reactions.
The model file names no subsystems; reactions are grouped by the subsystem or pathway that their identifiers have in BiGG, VMH, KEGG or MetaCyc, so a group may be only a fragment of its pathway.

- (S)-Propane-1,2-diol [extracellular space] <=> (S)-Propane-1,2-diol [cytosol]. S-Propane-1,2-diol facilitated transport, no gene assigned.
- 2-Dehydro-D-gluconate + H+ + NADH => D-Gluconate + NAD+ in the cytosol. 2-dehydro-D-gluconate reductase (NADH), no gene assigned.
- 5-Dehydro-D-gluconate + H+ + NADPH <=> D-Gluconate + NADP+ in the cytosol. 5-dehydro-D-gluconate reductase (EC 1.1.1, 1.1.1.69), no gene assigned.
- ATP C10H12N5O13P3 + D-Gluconate => 6-Phospho-D-gluconate + ADP C10H12N5O10P2 + H+ in the cytosol. Gluconokinase (EC 2.7.1.12), no gene assigned.
- 2-Dehydro-D-gluconate + H+ + NADPH => D-Gluconate + NADP+ in the cytosol. 2-dehydro-D-gluconate reductase (NADPH) (EC 1.1.1.215), no gene assigned.
- 3-hydroxycinnamic acid + H+ + NADH + O2 => 2,3-dihydroxicinnamic acid + H2O + NAD+ in the cytosol. 3-hydroxycinnamate hydroxylase (EC 1.14.13.127), no gene assigned.
- 2,3-dihydroxicinnamic acid + O2 => 2-hydroxy-6-ketononatrienedioate in the cytosol. 2,3-dihydroxycinnamate 1,2-dioxygenase (EC 1.13.11.16), no gene assigned.
- H2O + 2-hydroxy-6-ketononatrienedioate => Fumarate + 2 H+ + 2-Oxopent-4-enoate in the cytosol. 2-hydroxy-6-ketononotrienedioate hydrolase (EC 3.7.1.14), no gene assigned.
- H2O + 2-Oxopent-4-enoate => 4-Hydroxy-2-oxopentanoate in the cytosol. 2-oxopent-4-enoate hydratase (EC 4.2.1.80), no gene assigned.
- 4-Hydroxy-2-oxopentanoate => Acetaldehyde + Pyruvate in the cytosol. 4-hydroxy-2-oxopentanoate aldolase (EC 4.1.2, 4.1.2.n4, 4.1.3.39), no gene assigned.
- Acetaldehyde + H2O + NAD+ => Acetate + 2 H+ + NADH in the cytosol. Aldehyde dehydrogenase (acetaldehyde, NAD) (EC 1.2.1.3, 1.2.1.5), no gene assigned.
- 2-Dehydro-3-deoxy-D-galactonate 6-phosphate <=> Glyceraldehyde 3-phosphate + Pyruvate in the cytosol. 2-dehydro-3-deoxy-6-phosphogalactonate aldolase (EC 4.1.2.21, 4.1.2.55), no gene assigned.
- tagdp-D(c) <=> Dihydroxyacetone phosphate + Glyceraldehyde 3-phosphate in the cytosol. Tagatose-bisphosphate aldolase (EC 4.1.2.40), no gene assigned.
- L-Fuculose 1-phosphate <=> Dihydroxyacetone phosphate + lald-L(c) in the cytosol. L-fuculose 1-phosphate aldolase (EC 4.1.2.17), no gene assigned.
- Glycerol 3-phosphate + NADP+ <=> Dihydroxyacetone phosphate + H+ + NADPH in the cytosol. Glycerol-3-phosphate dehydrogenase (NADP) (EC 1.1.1.94), no gene assigned.
- L-Rhamnulose 1-phosphate <=> Dihydroxyacetone phosphate + lald-L(c) in the cytosol. Rhamnulose-1-phosphate aldolase (EC 4.1.2.19), no gene assigned.
- H2O + lald-L(c) + NAD+ => 2 H+ + lac-L(c) + NADH in the cytosol. Lactaldehyde dehydrogenase (EC 1.2.1.22), no gene assigned.
- Methylisocitrate <=> Pyruvate + Succinate in the cytosol. Methylisocitrate lyase (EC 4.1.3.30), no gene assigned.
- Propanoyl-CoA + Succinate => Propionate (n-C3:0) + Succinyl-CoA in the cytosol. Propanoyl-CoA: succinate CoA-transferase (EC 2.8.3.1), no gene assigned.
- ATP C10H12N5O13P3 + CoA + Propionate (n-C3:0) => ADP C10H12N5O10P2 + Phosphate + Propanoyl-CoA in the cytosol. Acetate-CoA ligase (ADP-forming) (EC 6.2.1.13), no gene assigned.
- H2O + Oxaloacetate + Propanoyl-CoA => 2-Methylcitrate + CoA + H+ in the cytosol. 2-methylcitrate synthase (EC 2.3.3.5), no gene assigned.
- 2-Methylcitrate => Cis-2-Methylaconitate + H2O in the cytosol. 2-methylcitrate dehydratase (EC 4.2.1.79), no gene assigned.
- Phosphate + Propanoyl-CoA => CoA + Propanoyl phosphate in the cytosol. Phosphate acetyltransferase (EC 2.3.1.222, 2.3.1.8), no gene assigned.
- ADP C10H12N5O10P2 + Propanoyl phosphate <=> ATP C10H12N5O13P3 + Propionate (n-C3:0) in the cytosol. Propionate kinase (EC 2.7.2.15), no gene assigned.
- Succinyl-CoA => (R)-Methylmalonyl-CoA in the cytosol. Methylmalonyl-CoA mutase (EC 5.4.99.2), no gene assigned.
- (R)-Methylmalonyl-CoA <=> (S)-Methylmalonyl-CoA in the cytosol. Methylmalonyl-CoA epimerase (EC 5.1.99.1), no gene assigned.
- H+ + (S)-Methylmalonyl-CoA => CO2 + Propanoyl-CoA in the cytosol. Methylmalonyl-CoA decarboxylase (EC 4.1.1.41, 4.1.1.9), no gene assigned.
- 3-(3-hydroxy-phenyl)propionate + H+ + NADH + O2 => 3-(2,3-Dihydroxyphenyl)propanoate + H2O + NAD+ in the cytosol. 3-(3-hydroxy-phenyl)propionate hydroxylase (EC 1.14.13.127), no gene assigned.
- 3-(2,3-Dihydroxyphenyl)propanoate + O2 => 2-Hydroxy-6-oxonona-2,4-diene-1,9-dioate in the cytosol. 2,3-dihydroxypheylpropionate 1,2-dioxygenase (EC 1.13.11.16), no gene assigned.
- H2O + 2-Hydroxy-6-oxonona-2,4-diene-1,9-dioate => 2 H+ + 2-Oxopent-4-enoate + Succinate in the cytosol. 2-hydroxy-6-ketonona-2,4-dienedioic acid hydrolase (EC 3.7.1.14), no gene assigned.
- ru5p-D(c) <=> D-Arabinose 5-phosphate in the cytosol. Arabinose-5-phosphate isomerase (EC 5.3.1.13), no gene assigned.
- Arbutin 6-phosphate + H2O => D-Glucose 6-phosphate + Hydroquinone in the cytosol. Arbutin 6-phosphate glucohydrolase (EC 3.2.1.86), no gene assigned.
- D-Glucose 1-phosphate <=> D-Glucose 6-phosphate in the cytosol. Phosphoglucomutase (EC 5.4.2.2, 5.4.2.5, 5.4.2.8), no gene assigned.
- D-Glucose 6-phosphate + UDPglucose => H+ + Alpha,alpha'-Trehalose 6-phosphate + UDP C9H11N2O12P2 in the cytosol. Alpha,alpha-trehalose-phosphate synthase (UDP-forming) (EC 2.4.1.15), no gene assigned.
- H2O + Alpha,alpha'-Trehalose 6-phosphate => D-Glucose 6-phosphate + glc-D(c) in the cytosol. Trehalose-6-phosphate hydrolase (EC 3.2.1.122, 3.2.1.93), no gene assigned.
- H2O + Alpha,alpha'-Trehalose 6-phosphate => Phosphate + Trehalose in the cytosol. Trehalose-phosphatase (EC 3.1.3.12), no gene assigned.
- H2O + Trehalose => 2 glc-D(c) in the cytosol. Alpha,alpha-trehalase (EC 3.2.1.28), no gene assigned.
- Acetoacetate + Acetyl-CoA => Acetoacetyl-CoA + Acetate in the cytosol. Acetyl-CoA:acetoacetyl-CoA transferase (EC 2.8.3.8, 2.8.3.9), no gene assigned.
- N-Acetylneuraminate => N-Acetyl-D-mannosamine + Pyruvate in the cytosol. N-Acetylneuraminate lyase (EC 4.1.3.3), no gene assigned.
- N-Acetyl-D-mannosamine + ATP C10H12N5O13P3 => N-Acetyl-D-mannosamine 6-phosphate + ADP C10H12N5O10P2 + H+ in the cytosol. N-acetyl-D-mannosamine kinase (EC 2.7.1.60), no gene assigned.
- N-Acetyl-D-glucosamine 6-phosphate + H2O => Acetate + D-Glucosamine 6-phosphate in the cytosol. N-acetylglucosamine-6-phosphate deacetylase (EC 3.5.1.25), no gene assigned.
- D-Glucosamine 6-phosphate + H2O => D-Fructose 6-phosphate + Ammonium in the cytosol. Glucosamine-6-phosphate deaminase (EC 3.5.99.6), no gene assigned.
- D-Mannitol 1-phosphate + NAD+ <=> D-Fructose 6-phosphate + H+ + NADH in the cytosol. Mannitol-1-phosphate 5-dehydrogenase (EC 1.1.1.17), no gene assigned.
- D-Mannose 6-phosphate <=> D-Fructose 6-phosphate in the cytosol. Mannose-6-phosphate isomerase (EC 5.3.1.8), no gene assigned.
- NAD+ + D-Sorbitol 6-phosphate <=> D-Fructose 6-phosphate + H+ + NADH in the cytosol. Sorbitol-6-phosphate dehydrogenase (EC 1.1.1.140), no gene assigned.
- D-Glyceraldehyde + H+ + NADH <=> Glycerol + NAD+ in the cytosol. Alcohol dehydrogenase (glycerol) (EC 1.1.1.21, 1.1.1.72), no gene assigned.
- Glycerol + NAD+ => Dihydroxyacetone + H+ + NADH in the cytosol. Glycerol dehydrogenase (EC 1.1.1.6), no gene assigned.
- Dihydroxyacetone + Phosphoenolpyruvate => Dihydroxyacetone phosphate + Pyruvate in the cytosol. Dihydroxyacetone phosphotransferase (EC 2.7.1.121), no gene assigned.
- ATP C10H12N5O13P3 + Glycerol => ADP C10H12N5O10P2 + Glycerol 3-phosphate + H+ in the cytosol. Glycerol kinase (EC 2.7.1.30), no gene assigned.
- D-Altronate => 2-Dehydro-3-deoxy-D-gluconate + H2O in the cytosol. Altronate hydrolase (EC 4.2.1.7), no gene assigned.
- 2-Dehydro-3-deoxy-D-gluconate + ATP C10H12N5O13P3 => 2-Dehydro-3-deoxy-D-gluconate 6-phosphate + ADP C10H12N5O10P2 + H+ in the cytosol. 2-dehydro-3-deoxygluconokinase (EC 2.7.1.178, 2.7.1.45), no gene assigned.
- arab-L(c) <=> rbl-L(c) in the cytosol. L-arabinose isomerase (EC 5.3.1.4, 5.3.1.5), no gene assigned.
- ATP C10H12N5O13P3 + rbl-L(c) => ADP C10H12N5O10P2 + H+ + ru5p-L(c) in the cytosol. L-ribulokinase (L-ribulose) (EC 2.7.1.16), no gene assigned.
- ru5p-L(c) <=> xu5p-D(c) in the cytosol. L-ribulose-phosphate 4-epimerase (EC 5.1.3.4), no gene assigned.
- Acetyl-CoA + Butyrate (n-C4:0) => Acetate + Butanoyl-CoA in the cytosol. Acetyl-CoA:butyrate-CoA transferase (EC 2.8.3.8), no gene assigned.
- Butanoyl-CoA + FAD + H2O + NAD+ => Acetoacetyl-CoA + FADH2 + H+ + NADH in the cytosol. Fatty acid oxidation (Butanoyl-CoA ), no gene assigned.
- Trans-Cinnamate + H+ + NADH + O2 => Cis-3-(3-carboxyethenyl)-3,5-cyclohexadiene-1,2-diol + NAD+ in the cytosol. Cinnamate dioxygenase (EC 1.14.12.19), no gene assigned.
- Cis-3-(3-carboxyethenyl)-3,5-cyclohexadiene-1,2-diol + NAD+ => 2,3-dihydroxicinnamic acid + H+ + NADH in the cytosol. 2,3-dihydroxycinnamate dehydrogenase (EC 1.3.1.87), no gene assigned.
- 2,5-diketo-D-gluconate + H+ + NADPH => 2-Dehydro-L-gulonate + NADP+ in the cytosol. 2,5-diketo-D-gluconate reductase, no gene assigned.
- 2-Dehydro-L-gulonate + H+ + NADH => idon-L(c) + NAD+ in the cytosol. 2-dehydro-L-gulonate reductase (NADH), no gene assigned.
- 5-Dehydro-D-gluconate + H+ + NADH <=> idon-L(c) + NAD+ in the cytosol. L-idonate 5-dehydrogenase (EC 1.1.1.264, 1.1.1.366), no gene assigned.
- 2-Dehydro-L-gulonate + H+ + NADPH => idon-L(c) + NADP+ in the cytosol. 2-dehydro-L-gulonate reductase (NADPH), no gene assigned.
- 2,5-diketo-D-gluconate + H+ + NADH => 5-Dehydro-D-gluconate + NAD+ in the cytosol. 2,5-diketo-D-gluconate reductase (NADH), no gene assigned.
- 5-Dehydro-D-gluconate + H+ + NADPH => idon-L(c) + NADP+ in the cytosol. L-indonate 5-dehydrogenase (NADP) (EC 1.1.1.264), no gene assigned.
- 2,5-diketo-D-gluconate + H+ + NADPH => 5-Dehydro-D-gluconate + NADP+ in the cytosol. 2,5-diketo-D-gluconate reductase (NADPH) (EC 1.1.1, 1.1.1.215), no gene assigned.
- 2,3-Dioxo-L-gulonate + H+ + NADH => 3-Dehydro-L-gulonate + NAD+ in the cytosol. 2,3 dioxo-L-gulonate reductase (EC 1.1.1.130), no gene assigned.
- fuc-L(c) <=> fcl-L(c) in the cytosol. L-fucose isomerase (EC 5.3.1.3), no gene assigned.
- ATP C10H12N5O13P3 + fcl-L(c) => ADP C10H12N5O10P2 + L-Fuculose 1-phosphate + H+ in the cytosol. L-fuculokinase (EC 2.7.1.51), no gene assigned.
- H2O + Sucrose 6-phosphate => D-Fructose + D-Glucose 6-phosphate in the cytosol. Beta-fructofuranosidase (EC 3.2.1.26), no gene assigned.
- ATP C10H12N5O13P3 + D-Fructose 1-phosphate => ADP C10H12N5O10P2 + D-Fructose 1,6-bisphosphate + H+ in the cytosol. Fructose-1-phosphate kinase (EC 2.7.1.56), no gene assigned.
- galct-D(c) => 5-Dehydro-4-deoxy-D-glucarate + H2O in the cytosol. Galactarate dehydratase (EC 4.2.1.42), no gene assigned.
- 5-Dehydro-4-deoxy-D-glucarate => 2-Hydroxy-3-oxopropanoate + Pyruvate in the cytosol. 5-dehydro-4-deoxyglucarate aldolase (EC 4.1.2.20), no gene assigned.
- Hydroxypyruvate <=> 2-Hydroxy-3-oxopropanoate in the cytosol. Hydroxypyruvate isomerase (EC 5.3.1.22), no gene assigned.
- galctn-D(c) => 2-Dehydro-3-deoxy-D-galactonate + H2O in the cytosol. Galactonate dehydratase (EC 4.2.1.140, 4.2.1.6), no gene assigned.
- 2-Dehydro-3-deoxy-D-galactonate + ATP C10H12N5O13P3 => 2-Dehydro-3-deoxy-D-galactonate 6-phosphate + ADP C10H12N5O10P2 + H+ in the cytosol. 2-dehydro-3-deoxygalactonokinase (EC 2.7.1.178, 2.7.1.58), no gene assigned.
- H2O + Melibiose C12H22O11 => D-Galactose + glc-D(c) in the cytosol. A-galactosidase (melibiose) (EC 3.2.1.22), no gene assigned.
- ATP C10H12N5O13P3 + D-Galactose <=> ADP C10H12N5O10P2 + Alpha-D-Galactose 1-phosphate + H+ in the cytosol. Galactokinase (EC 2.7.1.6), no gene assigned.
- Alpha-D-Galactose 1-phosphate + UDPglucose <=> D-Glucose 1-phosphate + UDPgalactose in the cytosol. UDPglucose--hexose-1-phosphate uridylyltransferase (EC 2.7.7.12), no gene assigned.
- Maltopentaose + Phosphate <=> D-Glucose 1-phosphate + Maltotetraose in the cytosol. Maltodextrin phosphorylase (maltopentaose) (EC 2.4.1.1), no gene assigned.
- Maltohexaose + Phosphate <=> D-Glucose 1-phosphate + Maltopentaose in the cytosol. Maltodextrin phosphorylase (maltohexaose) (EC 2.4.1.1), no gene assigned.
- Maltoheptaose + Phosphate <=> D-Glucose 1-phosphate + Maltohexaose in the cytosol. Maltodextrin phosphorylase (maltoheptaose) (EC 2.4.1.1), no gene assigned.
- Maltose C12H22O11 + Maltohexaose => glc-D(c) + Maltoheptaose in the cytosol. Amylomaltase (maltohexaose) (EC 2.4.1.25), no gene assigned.
- H2O + Maltoheptaose => glc-D(c) + Maltohexaose in the cytosol. Maltodextrin glucosidase (maltoheptaose) (EC 3.2.1.20), no gene assigned.
- H2O + Maltohexaose => glc-D(c) + Maltopentaose in the cytosol. Maltodextrin glucosidase (maltohexaose) (EC 3.2.1.20), no gene assigned.
- Maltose C12H22O11 + Maltopentaose => glc-D(c) + Maltohexaose in the cytosol. Amylomaltase (maltopentaose) (EC 2.4.1.25), no gene assigned.
- H2O + Maltopentaose => glc-D(c) + Maltotetraose in the cytosol. Maltodextrin glucosidase (maltopentaose) (EC 3.2.1.20, 3.2.1.74), no gene assigned.
- Maltose C12H22O11 + Maltotetraose => glc-D(c) + Maltopentaose in the cytosol. Amylomaltase (maltotetraose) (EC 2.4.1.25), no gene assigned.
- H2O + Maltotetraose => glc-D(c) + Maltotriose C18H32O16 in the cytosol. Maltodextrin glucosidase (maltotetraose), no gene assigned.
- Maltose C12H22O11 + Maltotriose C18H32O16 => glc-D(c) + Maltotetraose in the cytosol. Amylomaltase (maltotriose) (EC 2.4.1.25), no gene assigned.
- H2O + Maltotriose C18H32O16 => glc-D(c) + Maltose C12H22O11 in the cytosol. Maltodextrin glucosidase (maltotriose) (EC 3.2.1.20), no gene assigned.
- UDPglucose <=> UDPgalactose in the cytosol. UDPglucose 4-epimerase (EC 5.1.3.2), no gene assigned.
- D-Glucarate => 5-Dehydro-4-deoxy-D-glucarate + H2O in the cytosol. Glucarate dehydratase (EC 4.2.1.40), no gene assigned.
- Galactitol 1-phosphate + NAD+ <=> H+ + NADH + tag6p-D(c) in the cytosol. Galactitol-1-phosphate dehydrogenase (EC 1.1.1.251, 1.1.1.), no gene assigned.
- ATP C10H12N5O13P3 + tag6p-D(c) => ADP C10H12N5O10P2 + H+ + tagdp-D(c) in the cytosol. Phosphofructokinase (EC 2.7.1.11, 2.7.1.144, 2.7.1.56), no gene assigned.
- D-Glucuronate <=> D-Fructuronate in the cytosol. Glucuronate isomerase (D-glucuronate) (EC 5.3.1.12), no gene assigned.
- D-Mannonate + NAD+ <=> D-Fructuronate + H+ + NADH in the cytosol. Mannonate oxidoreductase (EC 1.1.1.57), no gene assigned.
- D-Galacturonate <=> D-Tagaturonate in the cytosol. Glucuronate isomerase (D-galacturonate) (EC 5.3.1.12), no gene assigned.
- D-Altronate + NAD+ <=> H+ + NADH + D-Tagaturonate in the cytosol. Tagaturonate reductase (EC 1.1.1.58), no gene assigned.
- H+ + Hydroxypyruvate + NADH => (R)-Glycerate + NAD+ in the cytosol. Hydroxypyruvate reductase (NADH) (EC 1.1.1.26, 1.1.1.29, 1.1.1.81), no gene assigned.
- H+ + Hydroxypyruvate + NADPH => (R)-Glycerate + NADP+ in the cytosol. Hydroxypyruvate reductase (NADPH) (EC 1.1.1, 1.1.1.79, 1.1.1.81), no gene assigned.
- 3dgulnp(c) + H+ => CO2 + xu5p-L(c) in the cytosol. 3-keto-L-gulonate 6-phosphate decarboxylase (EC 4.1.1.85), no gene assigned.
- xu5p-L(c) => ru5p-L(c) in the cytosol. L-xylulose 5-phosphate 3-epimerase (EC 5.-.-.-, 5.1.3.22), no gene assigned.
- H2O + Lactose C12H22O11 => D-Galactose + glc-D(c) in the cytosol. B-galactosidase (EC 3.2.1.108, 3.2.1.23), no gene assigned.
- D-Mannonate => 2-Dehydro-3-deoxy-D-gluconate + H2O in the cytosol. D-mannonate hydrolyase (EC 4.2.1.8), no gene assigned.
- 2-Oxobutanoate + CoA => Formate + Propanoyl-CoA in the cytosol. 2-Oxobutanoate formate lyase (EC 2.3.1, 2.3.1.54), no gene assigned.
- ATP C10H12N5O13P3 + CoA + Phenylacetic acid => AMP C10H12N5O7P + Phenylacetyl-CoA + Diphosphate in the cytosol. Phenylacetate-CoA ligase (EC 6.2.1.30), no gene assigned.
- 2-Phosphoglycolate + H2O => Glycolate C2H3O3 + Phosphate in the cytosol. Phosphoglycolate phosphatase (EC 3.1.3.18), no gene assigned.
- Glycolate C2H3O3 + Ubiquinone-8 => Glyoxylate + Ubiquinol-8 in the cytosol. Glycolate oxidase, no gene assigned.
- Glycolate C2H3O3 + Menaquinone 8 => Glyoxylate + Menaquinol 8 in the cytosol. Glycolate oxidase, no gene assigned.
- 2-Demethylmenaquinone 8 + Glycolate C2H3O3 => 2-Demethylmenaquinol 8 + Glyoxylate in the cytosol. Glycolate oxidase, no gene assigned.
- D-Mannose 1-phosphate <=> D-Mannose 6-phosphate in the cytosol. Phosphomannomutase (EC 5.4.2.8), no gene assigned.
- Alpha-D-Ribose 1-phosphate <=> Alpha-D-Ribose 5-phosphate in the cytosol. Phosphopentomutase (EC 5.4.2, 5.4.2.2, 5.4.2.7), no gene assigned.
- 2-Deoxy-D-ribose 1-phosphate <=> 2-Deoxy-D-ribose 5-phosphate in the cytosol. Phosphopentomutase 2 (deoxyribose) (EC 5.4.2.7), no gene assigned.
- 2-Deoxy-D-ribose 5-phosphate => Acetaldehyde + Glyceraldehyde 3-phosphate in the cytosol. Deoxyribose-phosphate aldolase (EC 4.1.2.4), no gene assigned.
- H+ + NADH + O2 + Phenylpropanoate => Cis-3-(3-carboxyethyl)-3,5-cyclohexadiene-1,2-diol + NAD+ in the cytosol. Phenylpropanoate Dioxygenase (EC 1.14.12.19), no gene assigned.
- Cis-3-(3-carboxyethyl)-3,5-cyclohexadiene-1,2-diol + NAD+ => 3-(2,3-Dihydroxyphenyl)propanoate + H+ + NADH in the cytosol. 2,3-dihydroxyphenylpropionate dehydrogenase (EC 1.3.1.87), no gene assigned.
- ATP C10H12N5O13P3 + rib-D(c) => ADP C10H12N5O10P2 + H+ + Alpha-D-Ribose 5-phosphate in the cytosol. Ribokinase (EC 2.7.1.15), no gene assigned.
- L-Rhamnose <=> L-Rhamnulose in the cytosol. L-rhamnose isomerase (EC 5.3.1.14), no gene assigned.
- ATP C10H12N5O13P3 + L-Rhamnulose => ADP C10H12N5O10P2 + H+ + L-Rhamnulose 1-phosphate in the cytosol. Rhamnulokinase (EC 2.7.1.5), no gene assigned.
- tartr-L(c) => H2O + Oxaloacetate in the cytosol. L(+)-tartrate dehydratase (EC 4.2.1.32), no gene assigned.
- 2-Oxoglutarate + O2 + Taurine C2H7NO3S => Aminoacetaldehyde + CO2 + H+ + Sulfite + Succinate in the cytosol. Taurine dioxygenase (EC 1.14.11.17), no gene assigned.
- xyl-D(c) <=> xylu-D(c) in the cytosol. Xylose isomerase (EC 5.3.1.5), no gene assigned.
- ATP C10H12N5O13P3 + xylu-D(c) => ADP C10H12N5O10P2 + H+ + xu5p-D(c) in the cytosol. Xylulokinase (EC 2.7.1.17), no gene assigned.